Pathway: Monobactam biosynthesis - Lysobacter antibioticus 76
KEGG pathway lab00261
Organism: Lysobacter antibioticus 76 (Prokaryotes > Bacteria > other Gammaproteobacteria > Lysobacter)
Projected from a reference pathway through KEGG orthologs, so not all of it need apply to this organism.
Class: Metabolism > Biosynthesis of other secondary metabolites

[Reactions]
L-4-Hydroxyphenylglycine + L-Arginine + L-Serine => Nocardicin G. 5 ATP + 3 L-4-Hydroxyphenylglycine + L-Arginine + L-Serine + H2O <=> 5 AMP + 5 Diphosphate + Nocardicin G + L-4-Hydroxyphenylglycyl-L-arginine (R10880). Catalysed by MbtH protein: LA76x_2695.
L-Aspartate => 4-Phospho-L-aspartate. ATP + L-Aspartate <=> ADP + 4-Phospho-L-aspartate (R00480, EC 2.7.2.4). Catalysed by bifunctional aspartokinase / homoserine dehydrogenase 1: akhSDH1 (LA76x_4244); bifunctional diaminopimelate decarboxylase / aspartate kinase: LA76x_1650.
Sulfate => Adenylyl sulfate. ATP + Sulfate <=> Diphosphate + Adenylyl sulfate (R00529, EC 2.7.7.4). Catalysed by bifunctional enzyme CysN/CysC: cysN_C (LA76x_1604); sulfate adenylyltransferase subunit 2: cysD (LA76x_1603).
Pyruvate + L-Aspartate 4-semialdehyde => (2S,4S)-4-Hydroxy-2,3,4,5-tetrahydrodipicolinate. L-Aspartate 4-semialdehyde + Pyruvate <=> (2S,4S)-4-Hydroxy-2,3,4,5-tetrahydrodipicolinate + H2O (R10147, EC 4.3.3.7). Catalysed by 4-hydroxy-tetrahydrodipicolinate synthase: dapA (LA76x_2056).
(2S,4S)-4-Hydroxy-2,3,4,5-tetrahydrodipicolinate => 2,3,4,5-Tetrahydrodipicolinate. 2,3,4,5-Tetrahydrodipicolinate + NAD+ + H2O <=> (2S,4S)-4-Hydroxy-2,3,4,5-tetrahydrodipicolinate + NADH + H+ (R04198, EC 1.17.1.8). Catalysed by 4-hydroxy-tetrahydrodipicolinate reductase: dapB (LA76x_2859).
(2S,4S)-4-Hydroxy-2,3,4,5-tetrahydrodipicolinate => 2,3,4,5-Tetrahydrodipicolinate. 2,3,4,5-Tetrahydrodipicolinate + NADP+ + H2O <=> (2S,4S)-4-Hydroxy-2,3,4,5-tetrahydrodipicolinate + NADPH + H+ (R04199, EC 1.17.1.8). Catalysed by 4-hydroxy-tetrahydrodipicolinate reductase: dapB.

[Other genes on the map]
asd (LA76x_3003): aspartate-semialdehyde dehydrogenase [K00133; EC 1.2.1.11]
